Biotin metabolism - Kitasatospora sp. CMC57
KEGG pathway kic00780
Organism: Kitasatospora sp. CMC57 (Prokaryotes > Bacteria > Actinomycetota > Kitasatospora)
Projected from a reference pathway through KEGG orthologs, so not all of it need apply to this organism.
Only part of this genome's gene assignments is listed here.
Class: Metabolism > Metabolism of cofactors and vitamins

Reactions
- 3-Ketoglutaryl-[acp] methyl ester => 3-Hydroxyglutaryl-[acp] methyl ester. 3-Ketoglutaryl-[acp] methyl ester + NADPH + H+ <=> 3-Hydroxyglutaryl-[acp] methyl ester + NADP+ (R10116, EC 1.1.1.100). Catalysed by 3-oxoacyl-[acyl-carrier protein] reductase: KCMC57_up59130.
- 3-Ketopimeloyl-[acp] methyl ester => 3-Hydroxypimeloyl-[acp] methyl ester. 3-Ketopimeloyl-[acp] methyl ester + NADPH + H+ <=> 3-Hydroxypimeloyl-[acp] methyl ester + NADP+ (R10120, EC 1.1.1.100). Catalysed by 3-oxoacyl-[acyl-carrier protein] reductase: KCMC57_up59130.
- 7,8-Diaminononanoate => Dethiobiotin. ATP + 7,8-Diaminononanoate + CO2 <=> ADP + Orthophosphate + Dethiobiotin (R03182, EC 6.3.3.3). Catalysed by dethiobiotin synthetase: bioD (KCMC57_up04370).
- Dethiobiotin => Biotin. Dethiobiotin + Sulfur donor + 2 S-Adenosyl-L-methionine + 2 e- + 2 H+ <=> Biotin + 2 L-Methionine + 2 5'-Deoxyadenosine (R01078, EC 2.8.1.6). Catalysed by biotin synthase: bioB (KCMC57_up04350).
- 8-Amino-7-(carboxyamino)nonanoate => Dethiobiotin. 8-Amino-7-(carboxyamino)nonanoate + ATP <=> Dethiobiotin + ADP + Orthophosphate (R12934, EC 6.3.3.3). Catalysed by dethiobiotin synthetase: bioD.

Modules complete in this genome
- Biotin biosynthesis, pimeloyl-ACP/CoA => biotin (M00123)
